One subsystem of ec042 (PaulineGHG/aucomana), a genome-scale metabolic model of an organism or community that the file does not name: 4 reactions and 6 genes.

reaction | equation | compartment | EC | gene rule | PMID
1-deoxyxylulose-5-phosphate synthase | H+ + pyruvate + D-glyceraldehyde 3-phosphate -> 1-deoxy-D-xylulose 5-phosphate + CO2 | cytosol | - | EC042_0458 | -
thiazole synthase | 1-deoxy-D-xylulose 5-phosphate + 2-iminoacetate + a thiocarboxylated-[ThiS sulfur-carrier protein] -> 2-[(2R,5Z)-2-carboxy-4-methylthiazol-5(2H)-ylidene]ethyl phosphate + 2 H2O + a [ThiS sulfur-carrier protein] | cytosol | - | EC042_4358 | -
adenylyltransferase | a [ThiS sulfur-carrier protein] + ATP + H+ -> diphosphate + a carboxy-adenylated-[ThiS sulfur-carrier protein] | cytosol | - | EC042_4359 | -
cysteine desulfurase | an [L-cysteine desulfurase]-L-cysteine + L-cysteine -> an [L-cysteine desulfurase]-S-sulfanyl-L-cysteine + L-alanine | cytosol | - | (EC042_3009) or (EC042_2734) or (EC042_1847) | -

Subsystem: thiazole component of thiamine diphosphate biosynthesis II